Pyruvate metabolism in Clostridium perfringens F262
Subsystem of AGORA2 Clostridium perfringens F262, a genome-scale metabolic model of Clostridium perfringens F262, version 2.01. It holds 28 reactions and 43 genes.

1. aldehyde dehydrogenase (aminoacetaldehyde, nad[c]) (AACGLYDH), EC 1.2.1.3
   Aminoacetaldehyde + H2O + NAD+ <-> Glycine + 2 H+ + NADH  (cytosol)
   Genes: WP_003482309.1 or HA1_RS13220

2. (R)-Acetoin racemase (ACTNR)
   (R)-Acetoin <-> (S)-Acetoin  (cytosol)
   Genes: WP_003481796.1 or HA1_RS10100

3. alcohol dehydrogenase (glycerol) (ALCD19), EC 1.1.1.1
   D-Glyceraldehyde + H+ + NADH <-> Glycerol + NAD+  (cytosol)
   Genes: WP_003480631.1 or WP_003479878.1 or HA1_RS02205 or HA1_RS14405 or WP_003480148.1 or WP_003474541.1

4. alcohol dehydrogenase (butanol) (ALCD4), EC 1.1.1.-
   butanol + NAD+ <-> Butanal + H+ + NADH  (cytosol)
   Genes: unknown gene and HA1_RS04255

5. alcohol dehydrogenase Propanal (ALCDPPAL)
   H+ + NADH + Propanal <-> NAD+ + 1-Propanol  (cytosol)
   Genes: HA1_RS05755

6. S lactate acetaldehyde lyase formate forming (LACL)
   L-lactate -> Acetaldehyde + Formate  (cytosol)
   Genes: HA1_RS11675

7. acetaldehyde dehydrogenase (acetylating) (ACALDi)
   Acetaldehyde + CoA + NAD+ -> Acetyl-CoA + H+ + NADH  (cytosol)
   Genes: WP_003480637.1 or (HA1_RS04460 or HA1_RS14405)

8. Acetyl-CoA:carbon-dioxide ligase (ADP-forming) (ACCOACL), EC 6.4.1.2
   Acetyl-CoA + Carboxybiotin-carboxyl-carrier protein -> Holocarboxylase (biotin covalent bound to Lys residue of apoC) + Malonyl-CoA  (cytosol)
   Genes: HA1_RS06780 and HA1_RS06775

9. Pyruvate-flavodoxin oxidoreductase (EC 1.2.7.-) (POR4), EC 1.2.7.1
   Acetyl-CoA + CO2 + Reduced ferredoxin <-> CoA + Oxidized ferredoxin + H+ + Pyruvate  (cytosol)
   Genes: HA1_RS11720

10. 2-Hydroxyethylenedicarboxylate carboxy-lyase (pyruvate-forming) (2HEDCCL)
   CO2 + Pyruvate <-> enol-Oxaloacetate + H+  (cytosol)
   Genes: WP_003481132.1 or WP_003480055.1

11. 2-Hydroxyethylenedicarboxylate hydro-lyase (HEDCHL)
   enol-Oxaloacetate <-> Acetylenedicarboxylate + H2O  (cytosol)
   Genes: WP_003481156.1

12. acetylenedicarboxylate carboxy-lyase (pyruvate-forming) (ACTLDCCL)
   Acetylenedicarboxylate + H2O + H+ <-> CO2 + Pyruvate  (cytosol)
   Genes: WP_003481156.1

13. D-Lactate Dehydrogenase (LDH_D), EC 1.1.1.28
   D-lactate + NAD+ <-> H+ + NADH + Pyruvate  (cytosol)
   Genes: HA1_RS02610 or HA1_RS02610

14. pyruvate formate lyase (PFL), EC 2.3.1.54
   CoA + Pyruvate -> Acetyl-CoA + Formate  (cytosol)
   Genes: HA1_RS06970 or HA1_RS06975

15. phosphotransacetylase (PTAr), EC 2.3.1.8
   Acetyl-CoA + phosphate <-> Acetyl phosphate + CoA  (cytosol)
   Genes: pta [WP_003458455.1] or HA1_RS10045

16. acetate kinase (ACKr), EC 2.7.2.1
   Acetate + ATP <-> Acetyl phosphate + ADP  (cytosol)
   Genes: WP_003479973.1 or HA1_RS01065 or I6G60_RS06725 [WP_003458524.1] or HA1_RS10040

17. acylphosphatase (2) (ACYP_2), EC 3.6.1.7
   Acetyl phosphate + H2O -> Acetate + H+ + phosphate  (cytosol)
   Genes: HA1_RS11280

18. Pyrophosphate:acetate phosphotransferase (PPIACPT)
   Acetate + Diphosphate -> Acetyl phosphate + phosphate  (cytosol)
   Genes: HA1_RS00855 or arcC [WP_003457589.1]

19. L-Lactate dehydrogenase, irreversible (L_LACD)
   2 Ferricytochrome c + L-lactate -> 2 Ferrocytochrome C + 2 H+ + Pyruvate  (cytosol)
   Genes: I6G60_RS00970 [WP_003448546.1] or HA1_RS00530

20. L-Lactate dehydrogenase (ubiquinone) (L_LACD2), EC 1.1.2.3
   L-lactate + Ubiquinone-8 -> Pyruvate + Ubiquinol-8  (cytosol)
   Genes: HA1_RS00530 or I6G60_RS00970 [WP_003448546.1]

21. L-Lactate dehydrogenase (menaquinone) (L_LACD3), EC 1.1.2.3
   L-lactate + Menaquinone 8 -> Menaquinol 8 + Pyruvate  (cytosol)
   Genes: I6G60_RS00970 [WP_003448546.1] or HA1_RS00530

22. Malic Enzyme (NADP) (ME2), EC 1.1.1.40
   L-malate + NADP+ -> CO2 + NADPH + Pyruvate  (cytosol)
   Genes: HA1_RS06960

23. Methylglyoxal Synthase (MGSA), EC 4.2.3.3
   Dihydroxyacetone phosphate -> methylglyoxal + phosphate  (cytosol)
   Genes: I6G60_RS10355 [WP_003476019.1] or HA1_RS06450

24. Lactoylglutathione Lyase (LGTHL), EC 4.4.1.5
   Reduced glutathione + methylglyoxal -> (R)-S-lactoylglutathionate(1-)  (cytosol)
   Genes: WP_003480146.1 or HA1_RS02195

25. Hydroxyacylglutathione Hydrolase (GLYOX), EC 3.1.2.6
   H2O + (R)-S-lactoylglutathionate(1-) -> Reduced glutathione + H+ + D-lactate  (cytosol)
   Genes: HA1_RS11095

26. D-Lactate dehydrogenase irreversible (D_LACD), EC 1.1.2.4, 1.1.2.5
   2 Ferricytochrome c + D-lactate -> 2 Ferrocytochrome C + 2 H+ + Pyruvate  (cytosol)
   Genes: HA1_RS02610

27. D-lactate dehydrogenase (LDH_D2), EC 1.1.2.4
   D-lactate + Ubiquinone-8 -> Pyruvate + Ubiquinol-8  (cytosol)
   Genes: HA1_RS02610

28. phosphoenolpyruvate carboxylase (PPC), EC 4.1.1.31
   CO2 + H2O + Phosphoenolpyruvate -> H+ + Oxaloacetate + phosphate  (cytosol)
   Genes: WP_003481207.1 or HA1_RS06865